L-arginine biosynthesis I (via L-ornithine) in an organism or community that the file does not name
Subsystem of Model Exported from COBRA Toolbox (FLAGlab/MetaPeNTACore), a genome-scale metabolic model of an organism or community that the file does not name. It holds 8 reactions and 15 genes.
The model file names no subsystems; reactions are grouped by the subsystem or pathway that their identifiers have in BiGG, VMH, KEGG or MetaCyc, so a group may be only a fragment of its pathway.

1. L-Citrulline:L-aspartate ligase (AMP-forming), EC 6.3.4.5
   ATP + L-citrulline + L-aspartate => H+ + AMP + diphosphate + L-arginino-succinate  (cytosol)
   Genes: G_PHVUL.003G209766 [PHVUL.003G209766] or G_PHVUL.003G209832 [PHVUL.003G209832]

2. N-(L-Argininosuccinate) arginie-lyase, EC 4.3.2.1
   L-arginino-succinate => fumarate + L-arginine  (cytosol)
   Genes: G_PHVUL.009G036600 [PHVUL.009G036600] or G_PHVUL.002G296600 [PHVUL.002G296600]

3. Carbon-dioxide:L-glutamine amido-ligase (ADP-forming,, EC 6.3.5.5
   H2O + 2 ATP + hydrogencarbonate + L-glutamine => 2 H+ + 2 ADP + phosphate + L-glutamate + carbamoyl phosphate  (cytosol)
   Genes: G_PHVUL.009G147600 [PHVUL.009G147600] or G_PHVUL.005G137400 [PHVUL.005G137400]

4. N2-Acetyl-L-ornithine:2-oxoglutarate aminotransferase, EC 2.6.1.11
   L-glutamate + N-acetyl-L-glutamate 5-semialdehyde => 2-oxoglutarate + N-acetyl-L-ornithine  (cytosol)
   Genes: G_PHVUL.006G002000 [PHVUL.006G002000]

5. N2-Acetyl-L-ornithine amidohydrolase, EC 3.5.1.16
   H2O + N-acetyl-L-ornithine => L-ornithine + acetate  (cytosol)
   Genes: G_PHVUL.002G007200 [PHVUL.002G007200]

6. Acetyl-CoA:L-glutamate N-acetyltransferase, EC 2.3.1.1
   acetyl-CoA + L-glutamate => H+ + coenzyme A + N-acetyl-L-glutamate  (cytosol)
   Genes: G_PHVUL.003G234400 [PHVUL.003G234400] or G_PHVUL.008G259100 [PHVUL.008G259100] or G_PHVUL.007G158000 [PHVUL.007G158000] or G_PHVUL.006G098000 [PHVUL.006G098000] or G_PHVUL.002G010200 [PHVUL.002G010200]

7. ATP:N-acetyl-L-glutamate 5-phosphotransferase, EC 2.7.2.8
   ATP + N-acetyl-L-glutamate => ADP + N-acetylglutamyl-phosphate  (cytosol)
   Genes: G_PHVUL.009G099600 [PHVUL.009G099600]

8. N-Acetyl-L-glutamate-5-semialdehyde:NADP+ 5-oxidoreductase, EC 1.2.1.38
   H+ + NADPH + N-acetylglutamyl-phosphate => phosphate + NADP+ + N-acetyl-L-glutamate 5-semialdehyde  (cytosol)
   Genes: G_PHVUL.003G012000 [PHVUL.003G012000]

Genes: G_PHVUL.002G007200, G_PHVUL.009G036600, G_PHVUL.002G296600, G_PHVUL.006G002000, G_PHVUL.003G209766, G_PHVUL.003G209832, G_PHVUL.003G234400, G_PHVUL.008G259100, G_PHVUL.007G158000, G_PHVUL.006G098000, G_PHVUL.002G010200, G_PHVUL.003G012000, G_PHVUL.009G147600, G_PHVUL.005G137400, G_PHVUL.009G099600